EMBL GEMs Ruminococcus bicirculans 80 3: Galactose metabolism
Organism: Ruminococcus bicirculans 80 3
4 reactions and 2 genes.
The model file names no subsystems; reactions are grouped by the subsystem or pathway that their identifiers have in BiGG, VMH, KEGG or MetaCyc, so a group may be only a fragment of its pathway.

reaction | equation | compartment | EC | gene rule | PMID
Galactose 1 phosphate uridylyltransferase | Alpha-D-Galactose 1-phosphate + H+ + UTP <=> Diphosphate + UDPgalactose | cytosol | 2.7.7.64 | WP_041337250.1 | -
Raffinose galactohydrolase | H2O + Raffinose => D-Galactose + Sucrose | cytosol | 3.2.1.22 | WP_038673469.1 | -
Beta-glucuronidase (tryptophanyl) | H2O + Tryptophanyl-beta-D-glucuronide => D-Glucuronate + H+ + L-Tryptophan | cytosol | - | - | -
Glucuronosyltransferase (tryptophanyl) | L-Tryptophan + UDP-D-glucuronate <=> UDP + Tryptophanyl-beta-D-glucuronide | cytosol | - | - | -